2702.526 (emmamglass/bacterialvaginosis_interactions): genome-scale metabolic model of Gardnerella vaginalis
File 2702.526.sbml in the GitHub repository emmamglass/bacterialvaginosis_interactions.

The model has 706 reactions, 740 metabolites and 377 genes. Metabolites by compartment: cytosol 673, extracellular 67.
The model file names no subsystems; reactions are grouped by the subsystem or pathway that their identifiers have in BiGG, VMH, KEGG or MetaCyc, so a group may be only a fragment of its pathway.

Subsystems (reactions, genes):
- Reactions with no subsystem: 88, 39
- Exchange and demand reactions: 68, 0
- Purine metabolism: 63, 55
- Transport: 61, 0
- Pyrimidine metabolism: 35, 33
- Fatty acid biosynthesis: 34, 6
- Cysteine and methionine metabolism: 18, 19
- Phenylalanine, tyrosine and tryptophan biosynthesis: 16, 15
- Glycolysis / Gluconeogenesis: 15, 22
- One carbon pool by folate: 14, 9
- Arginine and proline metabolism: 13, 11
- Pentose phosphate pathway: 13, 17
- Nicotinate and nicotinamide metabolism: 12, 11
- Alanine, aspartate and glutamate metabolism: 12, 16
- Folate biosynthesis: 11, 8
- Glycine, serine and threonine metabolism: 11, 12
- Starch and sucrose metabolism: 9, 15
- Pantothenate and CoA biosynthesis: 9, 6
- Terpenoid backbone biosynthesis: 9, 6
- Amino sugar and nucleotide sugar metabolism: 8, 7
- Glycerophospholipid metabolism: 8, 7
- Peptidoglycan biosynthesis: 8, 6
- Porphyrin and chlorophyll metabolism: 7, 9
- Thiamine metabolism: 7, 5
- Drug metabolism - other enzymes: 6, 5
- Phenylalanine metabolism: 6, 11
- Tyrosine metabolism: 5, 4
- Fructose and mannose metabolism: 5, 5
- Selenocompound metabolism: 4, 11
- Glycerolipid metabolism: 4, 6
- Pyruvate metabolism: 4, 4
- Propanoate metabolism: 4, 4
- Lysine biosynthesis: 4, 7
- Riboflavin metabolism: 4, 3
- Valine, leucine and isoleucine degradation: 4, 3
- Sphingolipid metabolism: 4, 1
- Vitamin B6 metabolism: 3, 2
- Streptomycin biosynthesis: 3, 3
- Citrate cycle (TCA cycle): 3, 4
- Carbon fixation in photosynthetic organisms: 3, 4
- Aminobenzoate degradation: 3, 3
- Galactose metabolism: 3, 5
- Taurine and hypotaurine metabolism: 3, 2
- D-Glutamine and D-glutamate metabolism: 3, 3
- Methane metabolism: 3, 3
- Valine, leucine and isoleucine biosynthesis: 3, 3
- Nitrogen metabolism: 3, 6
- Tryptophan metabolism: 2, 3
- D-Alanine metabolism: 2, 4
- Aminoacyl-tRNA biosynthesis: 2, 4
- Cyanoamino acid metabolism: 2, 2
- Biotin metabolism: 2, 2
- Glyoxylate and dicarboxylate metabolism: 2, 3
- Ubiquinone and other terpenoid-quinone biosynthesis: 2, 3
- molybdenum cofactor biosynthesis: 2, 3
- Fatty Acid Degradation: 2, 2
- Butanoate metabolism: 2, 2
- Chloroalkane and chloroalkene degradation: 2, 3
- Glutathione metabolism: 2, 1
- Inositol phosphate metabolism: 2, 1
- Naphthalene degradation: 2, 1
- Carotenoid biosynthesis: 2, 0
- pyoverdine I biosynthesis: 2, 0
- hypotaurine degradation: 2, 0
- archaetidylserine and archaetidylethanolamine biosynthesis: 2, 0
- glycogen degradation I: 2, 0
- Ascorbate and aldarate metabolism: 1, 4
- Biosynthesis of ansamycins: 1, 2
- Styrene degradation: 1, 2
- Phenylpropanoid biosynthesis: 1, 2
- Sulfur metabolism: 1, 1
- Glycosphingolipid biosynthesis - ganglio series: 1, 1
- Histidine metabolism: 1, 1
- N-Glycan biosynthesis: 1, 2
- Fatty acid elongation: 1, 1
- Butirosin and neomycin biosynthesis: 1, 1
- superpathway of seleno-compound metabolism: 1, 2
- cyanate degradation: 1, 1
- enterobacterial common antigen biosynthesis: 1, 1
- Steroid hormone biosynthesis: 1, 1
- Synthesis and degradation of ketone bodies: 1, 1
- Pentose and glucuronate interconversions: 1, 1
- ribose phosphorylation: 1, 1
- Limonene and pinene degradation: 1, 1
- Caprolactam degradation: 1, 1
- Chlorocyclohexane and chlorobenzene degradation: 1, 1
- glycerol degradation V: 1, 1
- assimilatory sulfate reduction II: 1, 0
- poly(ribitol phosphate) wall teichoic acid biosynthesis I (B. subtilis): 1, 0
- superpathway of ergosterol biosynthesis I: 1, 0
- sucrose degradation II (sucrose synthase): 1, 0
- superpathway of phospholipid biosynthesis I (bacteria): 1, 0
- indole-3-acetate degradation: 1, 0
- L-proline biosynthesis II (from arginine): 1, 0
- L-methionine biosynthesis IV (archaea): 1, 0
- fructoselysine and psicoselysine degradation: 1, 0
- hydrogen production I: 1, 0
- iron reduction and absorption: 1, 0

Biomass reaction Biomass Reaction: 0.4 Protein biosynthesis + 0.15 RNA transcription + 0.05 DNA replication + 0.05 Lipid + 0.2 Cell Wall polymer + 0.2 Cofactor Pool + 20 H2O + 20 ATP => Biomass + 20 ADP + 20 Phosphate